One subsystem of 729.347 (emmamglass/PATHGENN), a genome-scale metabolic model of Parahaemophilus parainfluenzae: 20 reactions and 25 genes.
The model file names no subsystems; reactions are grouped by the subsystem or pathway that their identifiers have in BiGG, VMH, KEGG or MetaCyc, so a group may be only a fragment of its pathway.
The model names genes by KEGG entries, such as bpl:BURPS1106A_1037. These are probably homologs, not this organism's own genes.

1. CobT, EC 2.4.2.21
   Nicotinate ribonucleotide + Dimethylbenzimidazole ⇌ Niacin + alpha-Ribazole 5'-phosphate + H+  (cytosol)
   Genes: bpl:BURPS1106A_1037

2. precorrin-8X methylmutase, EC 5.4.1.2, 5.4.99.60
   Cobalt-precorrin 8 ⇌ Cobyrinate + H+  (cytosol)
   Genes: riv:Riv7116_4739

3. Precorrin 8X 11,12-methylmutase, EC 5.4.1.2, 5.4.99.61
   Precorrin 8 + 3 H+ ⇌ Hydrogenobyrinate  (cytosol)
   Genes: riv:Riv7116_4739

4. Ferroxidase, Iron Ii:Oxygen Oxidoreductase, EC 1.16.3.1
   4 Fe2+ + O2 + 4 H+ ⇌ 4 fe3 + 2 H2O  (cytosol)
   Genes: vin:AKJ08_2367 or pbor:BSF38_03864 or saci:Sinac_7157 or buq:AC233_12070

5. S-Adenosyl-L-methionine:precorrin-3B C17-methyltransferase, EC 2.1.1.131
   Precorrin 3B + S-Adenosyl-L-methionine ⇌ Precorrin 4 + S-Adenosyl-homocysteine + 2 H+  (cytosol)
   Genes: fva:FV113G1_14560

6. precorrin-3B C17-methyltransferase, EC 2.1.1.131
   Cobalt-precorrin 3 + S-Adenosyl-L-methionine ⇌ Cobalt-precorrin 4 + S-Adenosyl-homocysteine + H+  (cytosol)
   Genes: fva:FV113G1_14560

7. S-Adenosyl-L-Methionine:Cobalt-Precorrin-5B (C1)-Methyltransferase, EC 2.1.1.195
   Cobalt-precorrin 5B + S-Adenosyl-L-methionine ⇌ Cobalt-precorrin 6 + S-Adenosyl-homocysteine + H+  (cytosol)
   Genes: fpra:CG447_11805 or fpa:FPR_29210 or fpr:FP2_02770 or pth:PTH_0951

8. Uroporphyrinogen Methyltransferase, EC 2.1.1.107
   2 S-Adenosyl-L-methionine + UroporphyrinogenIII ⇌ Precorrin 2 + 2 S-Adenosyl-homocysteine + H+  (cytosol)
   Genes: hpr:PARA_04980

9. Anaerobic Cobalt Chelatase, EC 4.99.1.3
   Co2+ + Sirohydrochlorin ⇌ Cobalt-precorrin 2 + 2 H+  (cytosol)
   Genes: kal:KALB_1452

10. RXN-10642, EC 4.1.1.37
   UroporphyrinogenI + 4 H+ → CoproporphyrinogenI + 4 CO2  (cytosol)
   Genes: hpr:PARA_08740

11. Bilirubin:oxygen oxidoreductase, EC 1.3.3.5
   2 Bilirubin + O2 → 2 Biliverdin + 2 H2O  (cytosol)
   Genes: pue:FV140_01735

12. (S)-4-Amino-5-oxopentanoate 4,5-aminomutase, EC 5.4.3.8
   L-Glutamate1-semialdehyde ⇌ 5-Aminolevulinate  (cytosol)
   Genes: hpr:PARA_17330

13. 5-Aminolevulinate hydro-lyase(adding 5-aminolevulinate and, EC 4.2.1.24
   2 5-Aminolevulinate → 2 H2O + H+ + Porphobilinogen  (cytosol)
   Genes: hpr:PARA_02090

14. (4-[2-carboxyethyl]-3-[carboxymethyl]pyrrol-2-yl)methyltransferase (hydrolysing), EC 2.5.1.61, 4.3.1.8
   4 Porphobilinogen + H2O → Hydroxymethylbilane + 4 NH3  (cytosol)
   Genes: hpr:PARA_04960

15. Hydroxymethylbilane hydro-lyase(cyclizing), EC 4.2.1.75
   Hydroxymethylbilane ⇌ UroporphyrinogenIII + H2O  (cytosol)
   Genes: hpr:PARA_04970 or mlt:VC82_1483

16. Uroporphyrinogen Iii Decarboxylase, EC 4.1.1.37
   4 H+ + UroporphyrinogenIII → 4 CO2 + CoproporphyrinogenIII  (cytosol)
   Genes: hpr:PARA_08740

17. Coproporphyrinogen-Iii:S-Adenosyl-L-Methionine Oxidoreductase(Decarboxylating), EC 1.3.98.3, 1.3.99.22
   CoproporphyrinogenIII + 2 S-Adenosyl-L-methionine ⇌ 2 L-Methionine + ProtoporphyrinogenIX + 2 5'-Deoxyadenosine + 2 CO2  (cytosol)
   Genes: hpr:PARA_08360 or toc:Toce_0904

18. protoporphyrinogen IX:menaquinone oxidoreductase, EC 1.3.5.3
   ProtoporphyrinogenIX + 3 mql7 ⇌ Protoporphyrin + 3 Menaquinol  (cytosol)
   Genes: hpr:PARA_04470

19. Magnesium-protoporphyrin IX chelatase, EC 6.6.1.1
   Mg + Protoporphyrin + H2O + ATP ⇌ Mg-protoporphyrin IX + ADP + Phosphate + 3 H+  (cytosol)
   Genes: geh:HYN69_05475

20. FCLT, EC 4.99.1.1
   Protoporphyrin + Fe2+ ⇌ Heme + 2 H+  (cytosol)
   Genes: hpr:PARA_19700

Subsystem: Porphyrin and chlorophyll metabolism